One subsystem of akk_GCF_000020225.1 (Zhangjyfree/fast-mic-manuscript), a genome-scale metabolic model of an organism or community that the file does not name: 4 reactions and 5 genes.

- 2-Oxoglutarate + N-Acetylornithine <=> L-Glutamate + 2-Acetamido-5-oxopentanoate in the cytosol. N2-Acetyl-L-ornithine:2-oxoglutarate aminotransferase (EC 2.6.1.11), encoded by NC_010655_1_875.
- Acetyl-CoA + L-Glutamate => H+ + CoA + N-Acetyl-L-glutamate in the cytosol. Acetyl-CoA:L-glutamate N-acetyltransferase (EC 2.3.1.1), encoded by NC_010655_1_1450 or NC_010655_1_844.
- ATP + N-Acetyl-L-glutamate <=> ADP + n-acetylglutamyl-phosphate in the cytosol. ATP:N-acetyl-L-glutamate 5-phosphotransferase (EC 2.7.2.8), encoded by NC_010655_1_1205.
- Phosphate + NADP + 2-Acetamido-5-oxopentanoate <=> H+ + NADPH + n-acetylglutamyl-phosphate in the cytosol. N-acetyl-L-glutamate-5-semialdehyde:NADP+ 5-oxidoreductase (phosphrylating) (EC 1.2.1.38), encoded by NC_010655_1_1449.

Subsystem: L-ornithine biosynthesis I